Aminosugar metabolism in Streptococcus parauberis KCTC 11980BP
Subsystem of AGORA2 Streptococcus parauberis KCTC 11980BP, a genome-scale metabolic model of Streptococcus parauberis KCTC 11980BP, version 2.01. It holds 17 reactions and 24 genes.

reaction | equation | compartment | EC | gene rule | PMID
N-Acetylglucosamine Kinase | N-acetyl-D-glucosamine + ATP → N-acetyl-D-glucosamine 6-phosphate(2-) + ADP + H+ | cytosol | 2.7.1.59 | - | -
Phosphoacetylglucosamine Mutase | N-acetyl-D-glucosamine 6-phosphate(2-) ⇌ N-Acetyl-D-glucosamine 1-phosphate | cytosol | 5.4.2.3 | WP_003108303.1 or RJ29_RS01875 | -
UDP-N-Acetylglucosamine Diphosphorylase | N-Acetyl-D-glucosamine 1-phosphate + H+ + UTP → Diphosphate + UDP-N-acetyl-alpha-D-glucosamine(2-) | cytosol | 2.7.7.23 | 1260132.3.710_5_4.peg | -
UDP-N-acetylglucosamine 2-epimerase | UDP-N-acetyl-alpha-D-glucosamine(2-) ⇌ UDP-N-acetyl-D-mannosamine | cytosol | 5.1.3.14 | - | -
beta-1,4-N-acetylmannosaminyltransferase | UDP-N-acetyl-D-mannosamine + Undecaprenyl diphospho N-acetyl-glucosamine ⇌ N-Acetyl-beta-D-mannosaminyl-1,4-N-acetyl-D- glucosaminyldiphosphoundecaprenol + H+ + UDP | cytosol | 2.4.1.187 | - | -
UDP-N-Acetylglucosamine 4-Epimerase | UDP-N-acetyl-alpha-D-glucosamine(2-) ⇌ UDP-N-acetyl-D-galactosamine(2-) | cytosol | 5.1.3.7 | RJ29_RS01935 or WP_003108310.1 or RJ29_RS05840 | -
UDP-N-acetylglucosamine 1-carboxyvinyltransferase (EC 2.5.1.7) | Phosphoenolpyruvate + UDP-N-acetyl-alpha-D-glucosamine(2-) ⇌ phosphate + UDP-N-acetyl-3-O-(1-carboxyvinyl)-D-glucosamine | cytosol | 2.5.1.7 | RJ29_RS04650 or RJ29_RS01185 or WP_003107228.1 or WP_004234322.1 | -
N-Acetylglucosamine-6-Phosphate Deacetylase | N-acetyl-D-glucosamine 6-phosphate(2-) + H2O → Acetate + D-Glucosamine 6-phosphate | cytosol | 3.5.1.25 | RJ29_RS08925 or WP_003108101.1 | -
Glucosamine-6-Phosphate Deaminase | D-Glucosamine 6-phosphate + H2O → D-Fructose 6-phosphate + Ammonium | cytosol | 3.5.99.6 | WP_003104983.1 or RJ29_RS01020 | -
Glutamine-Fructose-6-Phosphate Transaminase | D-Fructose 6-phosphate + L-glutamine → D-Glucosamine 6-phosphate + L-glutamate | cytosol | 2.6.1.16 | 1260132.3.469.peg | -
N-acetylmannosamine 6-phosphate epimerase | N-acetyl-D-mannosamine 6-phosphate(2-) ⇌ N-acetyl-D-glucosamine 6-phosphate(2-) | cytosol | 5.1.3.9 | WP_004347273.1 or RJ29_RS07315 | -
CDPglucose 4,6-hydro-lyase | CDPglucose → CDP-4-dehydro-6-deoxy-D-glucose + H2O | cytosol | 4.2.1.45 | RJ29_RS04065 or WP_004234588.1 | -
UDPglucosamine 4-epimerase | UDP-glucosamine ⇌ UDP-galactosamine | cytosol | - | WP_003108310.1 or RJ29_RS01935 or RJ29_RS05840 | -
N-Acetylneuraminate 9-Phosphate Pyruvate-Lyase (Pyruvate-Phosphorylating) | N-acetyl-D-mannosamine 6-phosphate(2-) + H2O + Phosphoenolpyruvate → N-Acetylneuraminate 9-phosphate + phosphate | cytosol | 2.5.1.57 | WP_003104206.1 | -
N-acetylneuraminate synthase | N-acetyl-D-mannosamine + H2O + Phosphoenolpyruvate → N-acetylneuraminate + phosphate | cytosol | 2.5.1.56, 4.1.3.19 | WP_003104206.1 | -
N-Acetylneuraminate lyase | N-acetylneuraminate → N-acetyl-D-mannosamine + Pyruvate | cytosol | 4.1.3.3 | (WP_004347275.1 or RJ29_RS07290) or (WP_004347275.1 or RJ29_RS07290) | -
N-Acetyl-D-Mannosamine Kinase | N-acetyl-D-mannosamine + ATP → N-acetyl-D-mannosamine 6-phosphate(2-) + ADP + H+ | cytosol | 2.7.1.60 | WP_004347276.1 or RJ29_RS07285 | -

Genes: WP_003108303.1, RJ29_RS01875, WP_003104206.1, WP_004347275.1, RJ29_RS07290, RJ29_RS08925, WP_003108101.1, WP_004347273.1, RJ29_RS07315, WP_004347276.1, RJ29_RS07285, RJ29_RS04065, WP_004234588.1, WP_003108310.1, RJ29_RS01935, RJ29_RS05840, WP_003104983.1, RJ29_RS01020, 1260132.3.469.peg, RJ29_RS04650, RJ29_RS01185, WP_003107228.1, WP_004234322.1, 1260132.3.710_5_4.peg